One carbon pool by folate - Burkholderia mallei NCTC 10229
KEGG pathway bml00670
Organism: Burkholderia mallei NCTC 10229 (Prokaryotes > Bacteria > Betaproteobacteria > Burkholderia)
Genes are placed on KEGG's reference pathway by orthology. The organism may not use every step.
Class: Metabolism > Metabolism of cofactors and vitamins

C1-unit interconversion, prokaryotes (module M00140, partly present):
Step 1: Tetrahydrofolate <=> 5,10-Methylenetetrahydrofolate. 5,10-Methylenetetrahydrofolate + Glycine + H2O <=> Tetrahydrofolate + L-Serine (R00945, EC 2.1.2.1). Catalysed by glycine hydroxymethyltransferase: glyA_2 (BMA10229_1006), glyA_1 (BMA10229_A2668).
Step 2: 5,10-Methylenetetrahydrofolate <=> 5,10-Methenyltetrahydrofolate. 5,10-Methylenetetrahydrofolate + NADP+ <=> 5,10-Methenyltetrahydrofolate + NADPH (R01220, EC 1.5.1.5). Catalysed by methylenetetrahydrofolate dehydrogenase (NADP+) / methenyltetrahydrofolate cyclohydrolase: folD (BMA10229_A3085).
Step 3: 5,10-Methenyltetrahydrofolate <=> 10-Formyltetrahydrofolate. 5,10-Methenyltetrahydrofolate + H2O <=> 10-Formyltetrahydrofolate + H+ (R01655, EC 3.5.4.9). Catalysed by methylenetetrahydrofolate dehydrogenase (NADP+) / methenyltetrahydrofolate cyclohydrolase: folD.
Step 4: 10-Formyltetrahydrofolate <=> Tetrahydrofolate. Reaction R00943. No gene is listed for this step.

Further reactions:
- 5-Methyltetrahydrofolate <=> Tetrahydrofolate. 5-Methyltetrahydrofolate + L-Homocysteine <=> Tetrahydrofolate + L-Methionine (R00946, EC 2.1.1.13). Catalysed by 5-methyltetrahydrofolate--homocysteine methyltransferase: metH (BMA10229_A1344), BMA10229_A1345.
- Tetrahydrofolate <=> 5,10-Methylenetetrahydrofolate. [Protein]-S8-aminomethyldihydrolipoyllysine + Tetrahydrofolate <=> Dihydrolipoylprotein + 5,10-Methylenetetrahydrofolate + Ammonia (R04125, EC 2.1.2.10). Catalysed by glycine cleavage system T protein (aminomethyltransferase): gcvT (BMA10229_A1542).
- 5,10-Methylenetetrahydrofolate <=> Dihydrofolate. dUMP + 5,10-Methylenetetrahydrofolate <=> Dihydrofolate + dTMP (R02101, EC 2.1.1.45). Catalysed by thymidylate synthase: thyA (BMA10229_A0897).
- Dihydrofolate <=> Tetrahydrofolate. Tetrahydrofolate + NAD+ <=> Dihydrofolate + NADH + H+ (R00936, EC 1.5.1.3). Catalysed by dihydrofolate reductase: folA (BMA10229_A0903).
- Dihydrofolate <=> Tetrahydrofolate. Tetrahydrofolate + NADP+ <=> Dihydrofolate + NADPH + H+ (R00939, EC 1.5.1.3). Catalysed by dihydrofolate reductase: folA.
- 5,10-Methylenetetrahydrofolate => 5-Methyltetrahydrofolate. 5-Methyltetrahydrofolate + NAD+ <=> 5,10-Methylenetetrahydrofolate + NADH + H+ (R07168, EC 1.5.1.54). Catalysed by methylenetetrahydrofolate reductase (NADH): metF (BMA10229_A1703).
- 5,10-Methenyltetrahydrofolate => Folinic acid. Folinic acid <=> 5,10-Methenyltetrahydrofolate + H2O (R02300, EC 2.1.2.10). Catalysed by glycine cleavage system T protein (aminomethyltransferase): gcvT.
- Folinic acid => 5,10-Methenyltetrahydrofolate. ATP + Folinic acid + H+ <=> ADP + Orthophosphate + 5,10-Methenyltetrahydrofolate (R02301, EC 6.3.3.2). Catalysed by 5-formyltetrahydrofolate cyclo-ligase: BMA10229_A2109.
- 5,10-Methenyltetrahydrofolate => Tetrahydrofolate. 5'-Phosphoribosylglycinamide + 5,10-Methenyltetrahydrofolate + H2O <=> 5'-Phosphoribosyl-N-formylglycinamide + Tetrahydrofolate (R04326, EC 2.1.2.2). Catalysed by phosphoribosylglycinamide formyltransferase 1: purN (BMA10229_A1031).
- 10-Formyltetrahydrofolate => Tetrahydrofolate. 10-Formyltetrahydrofolate + H2O <=> Formate + Tetrahydrofolate (R00944, EC 3.5.1.10). Catalysed by formyltetrahydrofolate deformylase: purU-2 (BMA10229_0995), purU-1 (BMA10229_A1524).
- 10-Formyltetrahydrofolate => Tetrahydrofolate. L-Methionyl-tRNA + 10-Formyltetrahydrofolate <=> Tetrahydrofolate + N-Formylmethionyl-tRNA (R03940, EC 2.1.2.9). Catalysed by methionyl-tRNA formyltransferase: fmt (BMA10229_A2275).
- 10-Formyltetrahydrofolate <=> Tetrahydrofolate. 10-Formyltetrahydrofolate + 5'-Phosphoribosylglycinamide <=> Tetrahydrofolate + 5'-Phosphoribosyl-N-formylglycinamide (R04325, EC 2.1.2.2). Catalysed by phosphoribosylglycinamide formyltransferase 1: purN.
- 10-Formyltetrahydrofolate <=> Tetrahydrofolate. 10-Formyltetrahydrofolate + 1-(5'-Phosphoribosyl)-5-amino-4-imidazolecarboxamide <=> Tetrahydrofolate + 1-(5'-Phosphoribosyl)-5-formamido-4-imidazolecarboxamide (R04560, EC 2.1.2.3). Catalysed by phosphoribosylaminoimidazolecarboxamide formyltransferase / IMP cyclohydrolase: purH (BMA10229_A1131).
- Folate => Tetrahydrofolate. Tetrahydrofolate + 2 NAD+ <=> Folate + 2 NADH + 2 H+ (R00937, EC 1.5.1.3). Catalysed by dihydrofolate reductase: folA.
- Folate => Tetrahydrofolate. Tetrahydrofolate + 2 NADP+ <=> Folate + 2 NADPH + 2 H+ (R00940, EC 1.5.1.3). Catalysed by dihydrofolate reductase: folA.
- Folate <=> Dihydrofolate. Dihydrofolate + NAD+ <=> Folate + NADH + H+ (R02235, EC 1.5.1.3). Catalysed by dihydrofolate reductase: folA.
- Folate <=> Dihydrofolate. Dihydrofolate + NADP+ <=> Folate + NADPH + H+ (R02236, EC 1.5.1.3). Catalysed by dihydrofolate reductase: folA.

Modules complete in this genome:
- Tetrahydrofolate biosynthesis, GTP => THF (M00126)
- Betaine biosynthesis, choline => betaine (M00555)
- Glycine cleavage system (M00621)
